One subsystem of AGORA2 Escherichia coli KTE121, a genome-scale metabolic model of Escherichia coli KTE121, version 2.01: 31 reactions and 36 genes.

reaction | equation | compartment | EC | gene rule | PMID
acyl-CoA dehydrogenase (Isobutiryl-CoA) | 2 isobutyryl-CoA(4-) + O2 -> 2 2-Methylprop-2-enoyl-CoA + 2 H2O | cytosol | 1.3.8.1 | A1Y9_RS02485 | -
(2S)-alpha-Leucine 2,3-aminomutase | L-leucine <-> (3R)-beta-Leucine | cytosol | - | A1Y9_RS15640 | -
dihydroxy-acid dehydratase (2,3-dihydroxy-3-methylbutanoate) | (R)-2,3-Dihydroxy-3-methylbutanoate -> 3-methyl-2-oxobutanoate + H2O | cytosol | 4.2.1.9 | 1182711.3.3732.peg or 1182711.3.4335.peg | -
3-methyl-2-oxobutanoate synthase | 3-Carboxy-3-hydroxy-4-methylpentanoate + CoA + H+ <-> 3-methyl-2-oxobutanoate + Acetyl-CoA + H2O | cytosol | 2.3.3.13, 4.1.3.12 | 1182711.3.4546.peg | -
Valine Transaminase | 2-Oxoglutarate + L-valine <-> 3-methyl-2-oxobutanoate + L-glutamate | cytosol | 2.6.1.42, 2.6.1.6 | 1182711.3.3731_18.peg | -
Valine-pyruvate aminotransferase, reversible | Pyruvate + L-valine <-> 3-methyl-2-oxobutanoate + L-alanine | cytosol | 2.6.1.66 | 1182711.3.3432.peg | -
Isoleucine Transaminase | 2-Oxoglutarate + L-isoleucine <-> 3-methyl-2-oxopentanoate + L-glutamate | cytosol | 2.6.1.42 | 1182711.3.3731_18.peg | -
2-oxoisovalerate dehydrogenase (acylating; 3-methyl-2-oxopentanoate) | 3-methyl-2-oxopentanoate + CoA + NAD+ -> 2-methylbutanoyl-CoA(4-) + CO2 + NADH | cytosol | 1.2.1.25 | - | -
(S)-2-methylbutanoyl-CoA:oxygen 2,3-oxidoreductase | 2 2-methylbutanoyl-CoA(4-) + O2 -> 2 2-methylcrotonoyl-CoA(4-) + 2 H2O | cytosol | 1.3.8.1 | A1Y9_RS02485 | -
Leucine Transaminase | 2-Oxoglutarate + L-leucine <-> 4-methyl-2-oxopentanoate + L-glutamate | cytosol | 2.6.1.42, 2.6.1.6, 2.6.1.67 | 1182711.3.3731_18.peg | -
2-oxoisovalerate dehydrogenase (acylating; 4-methyl-2-oxopentaoate) | 4-methyl-2-oxopentanoate + CoA + NAD+ <-> CO2 + Isovaleryl-CoA + NADH | cytosol | 1.2.1.25 | - | -
3 hydroxyisobutyrate dehydrogenase | 3-hydroxy-2-methylpropanoate + NAD+ -> 2-methyl-3-oxopropanoate + H+ + NADH | cytosol | 1.1.1.31 | A1Y9_RS06765 or A1Y9_RS15280 | -
(2R,3S)-3-methylmalate:NAD+ oxidoreductase | D-erythro-3-Methylmalate + NAD+ -> 2-Oxobutanoate + CO2 + NADH | cytosol | - | 1182711.3.4545.peg | -
(S)-2-Aceto-2-hydroxybutanoate pyruvate-lyase (carboxylating) | 2-Oxobutanoate + Hydroxy ethyl Thiamin diphosphate <-> (S)-2-Aceto-2-hydroxybutanoate + Thiamine diphosphate | cytosol | 2.2.1.6 | 1182711.3.3641_7.peg or 1182711.3.3642_6.peg or 1182711.3.3729_6.peg or 1182711.3.3730_7.peg or 1182711.3.4551_6.peg or 1182711.3.4552_7.peg | -
(S)-2-Aceto-2-hydroxybutanoate isomerase | (S)-2-Aceto-2-hydroxybutanoate <-> (R)-3-Hydroxy-3-methyl-2-oxopentanoate | cytosol | 1.1.1.86, 5.4.99.3 | (A1Y9_RS07135 or WP_000024951.1) or (WP_000024951.1 or A1Y9_RS07135) | -
(R)-2,3-Dihydroxy-3-methylpentanoate:NADP+ oxidoreductase | (R)-2,3-Dihydroxy-3-methylpentanoate + NADP+ <-> (R)-3-Hydroxy-3-methyl-2-oxopentanoate + H+ + NADPH | cytosol | 1.1.1.86 | (WP_000024951.1 or A1Y9_RS07135) or (A1Y9_RS07135 or WP_000024951.1) | -
ketol-acid reductoisomerase (2-Acetolactate) | (S)-2-Aceto-2-hydroxybutanoate + H+ + NADPH <-> (R)-2,3-Dihydroxy-3-methylpentanoate + NADP+ | cytosol | 1.1.1.86 | 1182711.3.3735.peg | -
Dihydroxy-acid dehydratase (2,3-dihydroxy-3-methylpentanoate) | (R)-2,3-Dihydroxy-3-methylpentanoate -> 3-methyl-2-oxopentanoate + H2O | cytosol | 4.2.1.9 | 1182711.3.3732.peg or 1182711.3.4335.peg | -
pyruvatethiamin diphosphate acetaldehydetransferase | H+ + Pyruvate + Thiamine diphosphate -> CO2 + Hydroxy ethyl Thiamin diphosphate | cytosol | 2.2.1.6 | ((A1Y9_RS03295 or A1Y9_RS07610 or WP_001252744.1 or A1Y9_RS07160) and (A1Y9_RS07605 or A1Y9_RS03300 or A1Y9_RS07165)) or (A1Y9_RS03130 or WP_000003820.1) or WP_000751627.1 | -
2-Acetolactate pyruvate-lyase (carboxylating) | (S)-2-Acetolactate + Thiamine diphosphate <-> Hydroxy ethyl Thiamin diphosphate + Pyruvate | cytosol | 2.2.1.6 | 1182711.3.3641_7.peg or 1182711.3.3642_6.peg or 1182711.3.3729_6.peg or 1182711.3.3730_7.peg or 1182711.3.4551_6.peg or 1182711.3.4552_7.peg | -
acetolactate synthase | H+ + 2 Pyruvate -> (S)-2-Acetolactate + CO2 | cytosol | 2.2.1.6 | WP_000751627.1 | -
(S)-2-Acetolactate isomerase | (S)-2-Acetolactate <-> 2-Oxo-3-hydroxyisovalerate | cytosol | 5.4.99.3, 1.1.1.86 | 1182711.3.3735.peg | -
ketol-acid reductoisomerase (2,3-dihydroxy-3-methylbutanoate) | (R)-2,3-Dihydroxy-3-methylbutanoate + NADP+ <-> 2-Oxo-3-hydroxyisovalerate + H+ + NADPH | cytosol | 1.1.1.86 | 1182711.3.3735.peg | -
ketol-acid reductoisomerase (2,3-dihydroxy-3-methylbutanoate) | (R)-2,3-Dihydroxy-3-methylbutanoate + NADP+ <-> (S)-2-Acetolactate + H+ + NADPH | cytosol | 1.1.1.86 | 1182711.3.3735.peg | -
Lipoamide synthase | S-Acetyldihydrolipoamide + Thiamine diphosphate -> Hydroxy ethyl Thiamin diphosphate + lipoamide | cytosol | 1.2.4.1 | WP_000003820.1 or A1Y9_RS03130 | -
3-isopropylmalate dehydrogenase (EC 1.1.1.85) | 3-Carboxy-2-hydroxy-4-methylpentanoate + NAD+ <-> 3-Carboxy-4-methyl-2-oxopentanoate + H+ + NADH | cytosol | 1.1.1.85 | 1182711.3.4545.peg | -
2-Oxo-4-methyl-3-carboxypentanoate decarboxylation | 3-Carboxy-4-methyl-2-oxopentanoate + H+ -> 4-methyl-2-oxopentanoate + CO2 | cytosol | 1.1.1.85 | - | -
3-isopropylmalate dehydratase | 3-Carboxy-2-hydroxy-4-methylpentanoate <-> 2-Isopropylmaleate + H2O | cytosol | 4.2.1.33 | 1182711.3.4543_16.peg or 1182711.3.4544_15.peg | -
2-isopropylmalate hydratase | 2-Isopropylmaleate + H2O <-> 3-Carboxy-3-hydroxy-4-methylpentanoate | cytosol | 4.2.1.33 | 1182711.3.4543_16.peg or 1182711.3.4544_15.peg | -
2-Methylacetyl-CoA thiolase | 2-methylacetoacetyl-CoA(4-) + CoA -> Acetyl-CoA + Propanoyl-CoA | cytosol | 2.3.1.16 | A1Y9_RS15275 or A1Y9_RS15850 or WP_000531924.1 or A1Y9_RS06770 or WP_001551989.1 | -
(2R,3S)-2-methylmalyl-CoA hydro-lyase (2-methylfumaryl-CoA-forming) | L-erythro-3-Methylmalyl-CoA <-> H2O + H+ + Mesaconyl-CoA | cytosol | - | A1Y9_RS15280 or A1Y9_RS06765 | -

Genes: WP_000024951.1, A1Y9_RS07135, 1182711.3.4546.peg, 1182711.3.3641_7.peg, 1182711.3.3642_6.peg, 1182711.3.3729_6.peg, 1182711.3.3730_7.peg, 1182711.3.4551_6.peg, 1182711.3.4552_7.peg, WP_000751627.1, A1Y9_RS03295, A1Y9_RS07610, WP_001252744.1, A1Y9_RS07160, A1Y9_RS07605, A1Y9_RS03300, A1Y9_RS07165, A1Y9_RS03130, WP_000003820.1, A1Y9_RS02485, 1182711.3.3735.peg, A1Y9_RS15640, 1182711.3.3732.peg, 1182711.3.4335.peg, A1Y9_RS06765, A1Y9_RS15280, 1182711.3.3731_18.peg, 1182711.3.4545.peg, 1182711.3.4543_16.peg, 1182711.3.4544_15.peg, A1Y9_RS15275, A1Y9_RS15850, WP_000531924.1, A1Y9_RS06770, WP_001551989.1, 1182711.3.3432.peg

Subsystem: Valine, leucine, and isoleucine metabolism